# Novobiocin biosynthesis - Streptococcus suis GZ1 (serotype 2)
KEGG pathway ssw00401
Organism: Streptococcus suis GZ1 (serotype 2) (Prokaryotes > Bacteria > Bacilli > Streptococcus)
Projected from a reference pathway through KEGG orthologs, so not all of it need apply to this organism.
Class: Metabolism > Biosynthesis of other secondary metabolites

[Reactions]
- L-Tyrosine <=> 3-(4-Hydroxyphenyl)pyruvate. L-Tyrosine + 2-Oxoglutarate <=> 3-(4-Hydroxyphenyl)pyruvate + L-Glutamate (R00734, EC 2.6.1.9). Catalysed by histidinol-phosphate aminotransferase: SSGZ1_0802.
- Prephenate => 3-(4-Hydroxyphenyl)pyruvate. Prephenate + NAD+ <=> 3-(4-Hydroxyphenyl)pyruvate + CO2 + NADH + H+ (R01728, EC 1.3.1.12). Catalysed by prephenate dehydrogenase: SSGZ1_1116.
